Pathway: Styrene degradation - Rhodococcus sp. JS3073
KEGG pathway rhjs00643
Organism: Rhodococcus sp. JS3073 (Prokaryotes > Bacteria > Actinomycetota > Rhodococcus)
The steps and any description are KEGG's general ones. This genome's genes are matched to them by orthology.
Only part of this genome's gene assignments is listed here.
Class: Metabolism > Xenobiotics biodegradation and metabolism

Reactions
Homogentisate => 4-Maleylacetoacetate. Homogentisate + Oxygen <=> 4-Maleylacetoacetate (R02519, EC 1.13.11.5). Catalysed by homogentisate 1,2-dioxygenase: OYT95_27115, OYT95_42910.
4-Fumarylacetoacetate => Fumarate + Acetoacetate. Acetoacetate + Fumarate <=> 4-Fumarylacetoacetate + H2O (R01364, EC 3.7.1.2). Catalysed by fumarylacetoacetase: fahA (OYT95_27125).
Lactoyl-CoA => (S)-Lactate. Lactoyl-CoA + Acetate <=> (S)-Lactate + Acetyl-CoA (R05508, EC 2.8.3.1). Catalysed by propionate CoA-transferase: OYT95_01420, OYT95_01465, OYT95_26550.
Acrylonitrile => Acrylamide. Acrylamide <=> Acrylonitrile + H2O (R05379, EC 4.2.1.84). Catalysed by nitrile hydratase subunit alpha: nthA (OYT95_36930); nitrile hydratase subunit beta: nthB (OYT95_36925).
Acrylamide => Acrylic acid. Acrylic acid + Ammonia <=> Acrylamide + H2O (R05551, EC 3.5.1.4). Catalysed by amidase: OYT95_06425, OYT95_12665, OYT95_14860, OYT95_17080, OYT95_20090, OYT95_24140, OYT95_32620, OYT95_34910, OYT95_36935, OYT95_38475, OYT95_43005.
3-Vinylcatechol => 2-Hydroxy-6-oxoocta-2,4,7-trienoate. 3-Vinylcatechol + Oxygen <=> 2-Hydroxy-6-oxoocta-2,4,7-trienoate (R05404, EC 1.13.11.2). Catalysed by catechol 2,3-dioxygenase: OYT95_39510.
2-Hydroxy-6-oxoocta-2,4,7-trienoate => Acrylic acid + 2-Hydroxy-2,4-pentadienoate. 2-Hydroxy-6-oxoocta-2,4,7-trienoate + H2O <=> 2-Hydroxy-2,4-pentadienoate + Acrylic acid (R05362, EC 3.7.1.9). Catalysed by 2-hydroxymuconate-semialdehyde hydrolase: OYT95_20865.
Styrene => (S)-2-Phenyloxirane. Styrene + FADH2 + Oxygen <=> (S)-2-Phenyloxirane + FAD + H2O (R05488, EC 1.14.14.11). Catalysed by styrene monooxygenase reductase component: OYT95_42940.
Phenylacetaldehyde => Phenylacetic acid. Phenylacetaldehyde + NAD+ + H2O <=> Phenylacetic acid + NADH + H+ (R02536, EC 1.2.1.39). Catalysed by phenylacetaldehyde dehydrogenase: OYT95_22855, OYT95_23415, OYT95_26050.
Phenylacetonitrile => 2-Phenylacetamide. Phenylacetonitrile + H2O <=> 2-Phenylacetamide (R07854, EC 4.2.1.84). Catalysed by nitrile hydratase subunit alpha: nthA; nitrile hydratase subunit beta: nthB.
2-Phenylacetamide => Phenylacetic acid. 2-Phenylacetamide + H2O <=> Phenylacetic acid + Ammonia (R02540, EC 3.5.1.4). Catalysed by amidase: OYT95_06425, OYT95_12665, OYT95_14860, OYT95_17080, OYT95_20090, OYT95_24140, OYT95_32620, OYT95_34910, OYT95_36935, OYT95_38475, OYT95_43005.
Phenylacetonitrile => Phenylacetic acid. Phenylacetonitrile + 2 H2O <=> Phenylacetic acid + Ammonia (R07855, EC 3.5.5.1). Catalysed by nitrilase: OYT95_21360, OYT95_40635, OYT95_43740.
